# De Novo Triacylglycerol Biosynthesis TG(21:0/8:0/i-12:0) (SMP0109595, PW110638)

Organism: Bos taurus
Category: Metabolic
Propagated by homology from PW036408

## Description
A triglyceride (TG, triacylglycerol, TAG, or triacylglyceride) is an ester derived from glycerol and three fatty acids. Triglycerides are the main constituents of body fat in humans and other animals, as well as vegetable fat. They are also present in the blood to enable the bidirectional transference of adipose fat and blood glucose from the liver, and are a major component of human skin oils (Wikipedia). De novo biosynthesis of triglycerides is also known as the phosphatidic acid pathway, and it is mainly associated with the liver and adipose tissue. All membrane-localized enzymes are coloured dark green in the image. First, dihydroxyacetone phosphate (or glycerone phosphate) from glycolysis is used by the cytosolic enzyme glycerol-3-phosphate dehydrogenase [NAD(+)] to synthesize sn-glycerol 3-phosphate. Second, the mitochondrial outer membrane enzyme glycerol-3-phosphate acyltransferase esterifies an acyl-group to the sn-1 position of sn-glycerol 3-phosphate to form 1-acyl-sn-glycerol 3-phosphate (lysophosphatidic acid or LPA). The next three steps are localized to the endoplasmic reticulum membrane. The enzyme 1-acyl-sn-glycerol-3-phosphate acyltransferase converts LPA into phosphatidic acid (1,2-diacyl-sn-glycerol 3-phosphate) by esterifying an acyl-group to the sn-2 position of the glycerol backbone. Next, magnesium-dependent phosphatidate phosphatase catalyzes the conversion of phosphatidic acid into diacylglycerol. Last, the enzyme diacylglycerol O-acyltransferase synthesizes triacylglycerol from diacylglycerol and a fatty acyl-CoA.

## Proteins
Glycerol-3-phosphate dehydrogenase [NAD(+)], cytoplasmic (GPD1, Q5EA88); Dihydroxyacetone phosphate acyltransferase (GNPAT, A4IF87); Lipin 1 (LPIN1, E1BPE8); Diacylglycerol O-acyltransferase 1 (DGAT1, Q8MK44); 1-acyl-sn-glycerol-3-phosphate acyltransferase alpha (AGPAT1, Q95JH2)

## Metabolites
Coenzyme A; DG(21:0/8:0/0:0); Dihydroxyacetone phosphate; Glycerol 3-phosphate; Heneicosanoyl-CoA; Hydrogen Ion; Isododecanoyl-CoA; LPA(21:0/0:0); NAD; NADH; Octanoyl-CoA; PA(21:0/8:0); Phosphate; TG(21:0/8:0/i-12:0); Water

## Steps
1. NADH + Dihydroxyacetone phosphate + Hydrogen Ion => NAD + Glycerol 3-phosphate; catalyst: Glycerol-3-phosphate dehydrogenase [NAD(+)], cytoplasmic (GPD1)
2. Heneicosanoyl-CoA + Glycerol 3-phosphate => Coenzyme A + LPA(21:0/0:0); catalyst: Dihydroxyacetone phosphate acyltransferase (GNPAT)
3. Transport: LPA(21:0/0:0) [Mitochondrial Outer Membrane] => LPA(21:0/0:0) [Endoplasmic Reticulum Membrane]
4. LPA(21:0/0:0) + Octanoyl-CoA => Coenzyme A + PA(21:0/8:0); catalyst: 1-acyl-sn-glycerol-3-phosphate acyltransferase alpha (AGPAT1)
5. Water + PA(21:0/8:0) => DG(21:0/8:0/0:0) + Phosphate; catalyst: Lipin 1 (LPIN1)
6. DG(21:0/8:0/0:0) + Isododecanoyl-CoA => Coenzyme A + TG(21:0/8:0/i-12:0); catalyst: Diacylglycerol O-acyltransferase 1 (DGAT1)

## Linked pathways
Glycolysis via Dihydroxyacetone phosphate

## References
PMID 8944226